Fructose and mannose metabolism in Methanococcus vannielii (strain SB / ATCC 35089 / DSM 1224)
Subsystem of Path2Models BMID000000140607, a genome-scale metabolic model of Methanococcus vannielii (strain SB / ATCC 35089 / DSM 1224). It holds 11 reactions and 13 genes.
The model assigns no subsystems; reactions are grouped by the KEGG pathway of their KEGG reaction, so a group may be only a fragment of its pathway. Arrows are two-way because the pipeline did not curate directions.

- D-fructofuranose 1,6-bisphosphate(4-) <=> D-glyceraldehyde 3-phosphate + glycerone phosphate in the intracellular. D-fructose-1,6-bisphosphate D-glyceraldehyde-3-phosphate-lyase (glycerone-phosphate-forming) (EC 4.1.2.13), encoded by MEVAN_RS06730 or fbp or MEVAN_RS07750 or MetaCyc_GI04_1348_MONOMER or MetaCyc_GI04_1555_MONOMER. KEGG R01068, R01070.
- glycerone phosphate <=> D-glyceraldehyde 3-phosphate in the intracellular. D-glyceraldehyde-3-phosphate aldose-ketose-isomerase (EC 5.3.1.1), encoded by tpiA or MetaCyc_GI04_1554_MONOMER. KEGG R01015.
- D-glyceraldehyde + glycerone phosphate <=> D-fructofuranose 1-phosphate(2-) in the intracellular. D-Fructose 1-phosphate D-glyceraldehyde-3-phosphate-lyase (EC 4.1.2.13), encoded by MEVAN_RS06730 or fbp or MEVAN_RS07750 or MetaCyc_GI04_1348_MONOMER or MetaCyc_GI04_1555_MONOMER. KEGG R02568.
- (S)-lactaldehyde + glycerone phosphate <=> L-fuculose 1-phosphate(2-) in the intracellular. L-Fuculose-1-phosphate lactaldehyde-lyase (EC 4.1.2.17), encoded by fucA. KEGG R02262.
- H2O + D-fructofuranose 1,6-bisphosphate(4-) <=> beta-D-fructofuranose 6-phosphate(2-) + phosphate in the intracellular. D-Fructose-1,6-bisphosphate 1-phosphohydrolase (EC 3.1.3.11), encoded by fbp or pfkC. KEGG R00762, R04780.
- H(+) + D-fructofuranose 1,6-bisphosphate(4-) + ADP <=> ATP + beta-D-fructofuranose 6-phosphate(2-) in the intracellular. ATP:D-fructose-6-phosphate 1-phosphotransferase (EC 2.7.1.11), encoded by pfkC or fbp. KEGG R00756, R04779.
- H(+) + D-fructofuranose 1,6-bisphosphate(4-) + phosphate <=> diphosphate(3-) + beta-D-fructofuranose 6-phosphate(2-) in the intracellular. diphosphate:D-fructose-6-phosphate 1-phosphotransferase (EC 2.7.1.90), encoded by pfkC or fbp. KEGG R00764, R02073.
- beta-D-fructofuranose 6-phosphate(2-) <=> D-mannopyranose 6-phosphate(2-) in the intracellular. D-mannose-6-phosphate aldose-ketose-isomerase (EC 5.3.1.8), no gene assigned. KEGG R00772, R01819.
- alpha-D-mannose 1-phosphate(2-) <=> D-mannopyranose 6-phosphate(2-) in the intracellular. D-mannose 6-phosphate 1,6-phosphomutase (EC 5.4.2.8), encoded by MEVAN_RS03495 or MetaCyc_GI04_693_MONOMER. KEGG R01818.
- H(+) + GTP + alpha-D-mannose 1-phosphate(2-) <=> diphosphate(3-) + GDP-alpha-D-mannose in the intracellular. GTP:alpha-D-mannose-1-phosphate guanylyltransferase (EC 2.7.7.13), no gene assigned. KEGG R00885.
- H2O + 2 NAD(+) + GDP-alpha-D-mannose <=> 3 H(+) + 2 NADH(2-) + GDP-D-mannuronate in the intracellular. GDP-D-mannose:NAD+ 6-oxidoreductase (EC 1.1.1.132), encoded by MetaCyc_GI04_206_MONOMER or MetaCyc_GI04_1633_MONOMER. KEGG R00880.